Gut microbiome atlas model msp_1397c: Pantothenate and CoA biosynthesis
Organism: Catabacter hongkongensis (metagenomic species pangenome msp_1397c)
5 reactions.
The model file names no subsystems; reactions are grouped by the subsystem or pathway that their identifiers have in BiGG, VMH, KEGG or MetaCyc, so a group may be only a fragment of its pathway.

reaction | equation | compartment | EC | gene rule | PMID
2-Acetolactate pyruvate-lyase (carboxylating) | 2 Pyruvate + H+ -> CO2 + ALCTT | cytosol | 2.2.1.6, 4.1.3.18 | - | -
N-[(R)-4'-Phosphopantothenoyl]-L-cysteine carboxy-lyase | H+ + (R)-4'-Phosphopantothenoyl-L-cysteine -> CO2 + Phosphopantetheine | cytosol | 4.1.1.36 | - | -
ATP:pantetheine-4'-phosphate adenylyltransferase | ATP + Phosphopantetheine <-> PPi + Dephospho-CoA | cytosol | 2.7.7.3 | - | -
ATP:dephospho-CoA 3'-phosphotransferase | ATP + Dephospho-CoA -> ADP + CoA | cytosol | 2.7.1.24 | - | -
ATP:pantothenate 4'-phosphotransferase | ATP + PAN -> ADP + 4-phosphopantothenate | cytosol | 2.7.1.33 | - | -